Glyoxylate and dicarboxylate metabolism in Homo sapiens
Subsystem of Generic genome-scale metabolic model of Homo sapiens (vttresearch/Comp2GPR), a genome-scale metabolic model of Homo sapiens. It holds 12 reactions and 11 genes.
The model file names no subsystems; reactions are grouped by the subsystem or pathway that their identifiers have in BiGG, VMH, KEGG or MetaCyc, so a group may be only a fragment of its pathway.

1. Hydroxypyruvate Reductase (NADH) (MAR01453), EC 1.1.1.27
   3 H+ + 2 hydroxypyruvate + NADH => NAD+ + 2 (S)-Glycerate  (cytosol)
   Genes: LDHAL6B or LDHC or LDHB or LDHA or LDHAL6A or LDHD
   Evidence: PMID 14635115, 5635456

2. hydroxypyruvate aldose-ketose-isomerase (MAR04466), EC 5.3.1.22
   hydroxypyruvate => 2-hydroxy-3-oxopropanoate  (cytosol)
   Genes: HYI

3. 4-hydroxy-2-oxoglutarate glyoxylate-lyase (pyruvate-forming) (MAR04787), EC 4.1.3.16
   4-hydroxy-2-oxoglutarate => glyoxalate + pyruvate  (mitochondria)
   Genes: HOGA1

4. glycolate:NADP+ oxidoreductase (MAR08779), EC 1.1.1.79
   glyoxalate + H+ + NADPH => glycolate + NADP+  (mitochondria)
   Genes: GRHPR

5. glycolate:oxygen 2-oxidoreductase (MAR07706), EC 1.1.3.15
   FAD + glycolate => FADH2 + glyoxalate  (peroxisome)
   Genes: HAO1

6. Glyoxylate:oxygen oxidoreductase (MAR07704), EC 1.1.3.15
   FAD + glyoxalate + H2O => FADH2 + H+ + oxalate  (peroxisome)
   Genes: HAO1

7. transport of globoside (cytosol to lysosome) (MAR08203)
   globoside [cytosol] <=> globoside [lysosome]

8. ketohexokinase (D-xylulose) (MAR08772), EC 2.7.1.3
   ATP + D-xylulose => ADP + D-xylulose-1-phosphate + H+  (cytosol)
   Genes: KHK

9. hydroxypyruvate carboxy-lyase (glycolaldehyde-forming) (MAR08774)
   H+ + hydroxypyruvate => CO2 + glycolaldehyde  (cytosol)

10. hydroxypyruvate carboxy-lyase (glycolaldehyde-forming) (MAR08777)
   H+ + hydroxypyruvate => CO2 + glycolaldehyde  (mitochondria)

11. L-lactate dehydrogenase (glyoxalate) (MAR08780), EC 1.1.1.27
   glyoxalate + H2O + NAD+ => 2 H+ + NADH + oxalate  (cytosol)
   Genes: LDHAL6B or LDHC or LDHB or LDHAL6A or LDHD

12. D-Glycerate:NAD+ 2-oxidoreductase (MAR08782), EC 1.1.1.79, 1.1.1.81
   H+ + hydroxypyruvate + NADH => glycerate + NAD+  (cytosol)
   Genes: GRHPR

Genes: LDHAL6B, LDHC, LDHB, LDHA, LDHAL6A, LDHD, HYI, HOGA1, HAO1, KHK, GRHPR